DHQTi (BioSystemsUM/BioISO): Glycine and Serine Metabolism
Organism: Escherichia coli str. K-12 substr. MG1655
14 reactions and 15 genes.

1. D-serine dehydrogenase
   Nicotinamide adenine dinucleotide phosphate + D-Serine <-> 2-Aminomalonate semialdehyde + H+ + Nicotinamide adenine dinucleotide phosphate - reduced  (cytoplasm)
   Genes: ydfG [b1539]

2. L-serine dehydrogenase, EC 1.1.1.276
   Nicotinamide adenine dinucleotide phosphate + L-Serine <-> 2-Aminomalonate semialdehyde + H+ + Nicotinamide adenine dinucleotide phosphate - reduced  (cytoplasm)
   Genes: ydfG [b1539]

3. glycerate kinase, EC 2.7.1.31
   ATP + (R)-Glycerate -> D-Glycerate 2-phosphate + ADP + H+  (cytoplasm)
   Genes: garK [b3124]

4. N-methyltryptophan oxidase, EC 1.5.3.2
   N-Methyltryptophan + H2O + O2 -> Formaldehyde + Hydrogen peroxide + L-Tryptophan  (cytoplasm)
   Genes: solA [b1059]

5. phosphoglycerate dehydrogenase, EC 1.1.1.95
   3-Phospho-D-glycerate + Nicotinamide adenine dinucleotide -> 3-Phosphohydroxypyruvate + H+ + Nicotinamide adenine dinucleotide - reduced  (cytoplasm)
   Genes: serA [b2913]

6. phosphoserine transaminase, EC 2.6.1.52
   3-Phosphohydroxypyruvate + L-Glutamate -> 2-Oxoglutarate + O-Phospho-L-serine  (cytoplasm)
   Genes: serC [b0907]

7. phosphoserine phosphatase (L-serine), EC 3.1.3.3
   H2O + O-Phospho-L-serine -> Phosphate + L-Serine  (cytoplasm)
   Genes: serB [b4388]

8. glycine hydroxymethyltransferase, reversible, EC 2.1.2.1
   L-Serine + 5,6,7,8-Tetrahydrofolate <-> Glycine + H2O + 5,10-Methylenetetrahydrofolate  (cytoplasm)
   Genes: glyA [b2551]

9. glycine C-acetyltransferase, EC 2.3.1.29
   Acetyl-CoA + Glycine <-> L-2-Amino-3-oxobutanoate + Coenzyme A  (cytoplasm)
   Genes: kbl [b3617]

10. L-serine deaminase, EC 4.3.1.17
   L-Serine -> Ammonium + Pyruvate  (cytoplasm)
   Genes: tdcG [b4471] or sdaA [b1814] or sdaB [b2797] or tnaA [b3708]

11. phospho-L-serine phosphatase (periplasmic), EC 3.1.3.3
   H2O + O-Phospho-L-serine -> Phosphate + L-Serine  (periplasm)
   Genes: aphA [b4055]

12. sarcosine oxidase, EC 1.5.3.1
   H2O + O2 + Sarcosine -> Formaldehyde + Glycine + Hydrogen peroxide  (cytoplasm)
   Genes: solA [b1059]

13. D-serine deaminase, EC 4.3.1.18
   D-Serine -> Ammonium + Pyruvate  (cytoplasm)
   Genes: dsdA [b2366]

14. L-threonine dehydrogenase, EC 1.1.1.103
   Nicotinamide adenine dinucleotide + L-Threonine -> L-2-Amino-3-oxobutanoate + H+ + Nicotinamide adenine dinucleotide - reduced  (cytoplasm)
   Genes: tdh [b3616]